One subsystem of AGORA2 Escherichia coli p0305293 15, a genome-scale metabolic model of Escherichia coli p0305293 15, version 2.01: 14 reactions and 14 genes.

1. 4-amino-5-hydroxymethyl-2-methylpyrimidine synthetase
   5-amino-1-(5-phospho-D-ribosyl)imidazole + H2O -> 4-Amino-5-hydroxymethyl-2-methylpyrimidine + glycolaldehyde + 0.5 O2 + phosphate  (cytosol)
   Genes: ECP030529315_RS22080
   MetaNetX MNXR80464

2. hydroxymethylpyrimidine kinase (ATP), EC 2.7.1.49
   4-Amino-5-hydroxymethyl-2-methylpyrimidine + ATP -> 4-Amino-2-methyl-5-phosphomethylpyrimidine + ADP + H+  (cytosol)
   Genes: ECP030529315_RS11295
   MetaNetX MNXR2985

3. phosphomethylpyrimidine kinase, EC 2.7.4.7
   4-Amino-2-methyl-5-phosphomethylpyrimidine + ATP -> 2-Methyl-4-amino-5-hydroxymethylpyrimidine diphosphate + ADP  (cytosol)
   Genes: 1116102.3.2259_18.peg
   MetaNetX MNXR69768

4. thiamine-phosphate diphosphorylase, EC 2.5.1.3
   2-Methyl-4-amino-5-hydroxymethylpyrimidine diphosphate + 4-Methyl-5-(2-phosphoethyl)-thiazole + H+ -> Diphosphate + Thiamin monophosphate  (cytosol)
   Genes: ECP030529315_RS22075
   MetaNetX MNXR55960

5. Thiamin Phosphatase, EC 3.1.3.1, 3.1.3.100, 3.1.3.2
   H2O + Thiamin monophosphate -> phosphate + Thiamin  (cytosol)
   KEGG R02135; MetaNetX MNXR104823

6. thiamine kinase, EC 2.7.1.89
   ATP + Thiamin -> ADP + H+ + Thiamin monophosphate  (cytosol)
   Genes: ECP030529315_RS05585

7. thiamine-phosphate kinase, EC 2.7.4.16
   ATP + Thiamin monophosphate -> ADP + Thiamine diphosphate  (cytosol)
   Genes: ECP030529315_RS01935

8. Thiamine-phosphate diphosphorylase
   2-Methyl-4-amino-5-hydroxymethylpyrimidine diphosphate + 4-Methyl-5-[2-(phosphonooxy)ethyl]-1,3-thiazole-2-carboxylate + 2 H+ <-> CO2 + Diphosphate + Thiamin monophosphate  (cytosol)
   Genes: 1116102.3.4370_5.peg

9. 4-amino-2-methyl-5-phosphomethylpyrimidine synthetase
   5-amino-1-(5-phospho-D-ribosyl)imidazole + H2O + NAD+ -> 4-Amino-2-methyl-5-phosphomethylpyrimidine + 2 Formate + 3 H+ + NADH  (cytosol)
   MetaNetX MNXR68362

10. 4-amino-2-methyl-5-phosphomethylpyrimidine synthetase
   5-amino-1-(5-phospho-D-ribosyl)imidazole + S-Adenosyl-L-methionine -> 4-Amino-2-methyl-5-phosphomethylpyrimidine + carbon monoxide + 5-Deoxyadenosine + Formate + 2 H+ + L-methionine  (cytosol)
   Genes: 1116102.3.4371_16.peg

11. hydroxyethylthiazole kinase, EC 2.7.1.50
   4-Methyl-5-(2-hydroxyethyl)-thiazole + ATP -> 4-Methyl-5-(2-phosphoethyl)-thiazole + ADP + H+  (cytosol)
   Genes: ECP030529315_RS11300
   MetaNetX MNXR2946

12. tRNA uracil 4-sulfurtransferase
   Adenylyl-[ThiS protein] + S-sulfanylcysteine-[IscS protein] + NADPH <-> AMP + HS-[IscS protein] + NADP+ + Thiocarboxy-[ThiS protein]  (cytosol)
   Genes: 1116102.3.396_21.peg

13. Thiazole synthase
   1-deoxy-D-xylulose 5-phosphate + Iminoglycine + Thiocarboxy-[ThiS protein] <-> 2-[(2R,5Z)-2-Carboxy-4-methylthiazol-5(2H)-ylidene]ethyl phosphate + 2 H2O + H+ + [ThiS protein]  (cytosol)
   Genes: 1116102.3.4367.peg

14. thiazole phosphate synthesis
   ATP + L-cysteine + 1-deoxy-D-xylulose 5-phosphate + L-tyrosine -> 4-Hydroxy-benzyl alcohol + 4-Methyl-5-(2-phosphoethyl)-thiazole + L-alanine + AMP + CO2 + H2O + H+ + Diphosphate  (cytosol)
   Genes: ECP030529315_RS22070 and unknown genes and ECP030529315_RS22060 and unknown gene and ECP030529315_RS22065
   MetaNetX MNXR69971

Subsystem: Thiamine metabolism